44275.5 (emmamglass/PATHGENN): genome-scale metabolic model of Leptospira interrogans serovar Copenhageni
File 44275.5.sbml in the GitHub repository emmamglass/PATHGENN.

The model has 1166 reactions, 1299 metabolites and 1001 genes. Metabolites by compartment: cytosol 1253, extracellular 46.
The model file names no subsystems; reactions are grouped by the subsystem or pathway that their identifiers have in BiGG, VMH, KEGG or MetaCyc, so a group may be only a fragment of its pathway.

Subsystems (reactions, genes):
- Reactions with no subsystem: 95, 156
- Purine metabolism: 72, 122
- Pyrimidine metabolism: 63, 36
- Exchange and demand reactions: 47, 0
- Porphyrin and chlorophyll metabolism: 46, 45
- Transport: 41, 0
- Fatty acid biosynthesis: 33, 24
- Cysteine and methionine metabolism: 28, 32
- Glycolysis / Gluconeogenesis: 26, 44
- Fatty acid elongation: 25, 14
- Arginine and proline metabolism: 20, 27
- Metabolism of xenobiotics by cytochrome P450: 20, 12
- Glycerophospholipid metabolism: 19, 22
- Ubiquinone and other terpenoid-quinone biosynthesis: 19, 35
- Valine, leucine and isoleucine degradation: 19, 33
- Amino sugar and nucleotide sugar metabolism: 19, 28
- Glycine, serine and threonine metabolism: 18, 25
- Valine, leucine and isoleucine biosynthesis: 18, 15
- Phenylalanine, tyrosine and tryptophan biosynthesis: 18, 20
- Phenylalanine metabolism: 17, 30
- Galactose metabolism: 16, 13
- Lipopolysaccharide biosynthesis: 16, 23
- Nicotinate and nicotinamide metabolism: 15, 20
- Fructose and mannose metabolism: 15, 18
- Folate biosynthesis: 15, 13
- Pantothenate and CoA biosynthesis: 14, 18
- One carbon pool by folate: 14, 12
- Alanine, aspartate and glutamate metabolism: 14, 26
- Lysine biosynthesis: 12, 14
- Citrate cycle (TCA cycle): 12, 16
- Pentose phosphate pathway: 11, 16
- Histidine metabolism: 11, 14
- Terpenoid backbone biosynthesis: 11, 10
- Riboflavin metabolism: 11, 8
- Tyrosine metabolism: 11, 12
- Vitamin B6 metabolism: 10, 7
- Glycerolipid metabolism: 9, 16
- Glutathione metabolism: 9, 12
- Tryptophan metabolism: 9, 13
- Fatty Acid Degradation: 9, 31
- Starch and sucrose metabolism: 9, 13
- Glyoxylate and dicarboxylate metabolism: 9, 16
- Thiamine metabolism: 8, 9
- Nitrogen metabolism: 8, 12
- Pyruvate metabolism: 8, 13
- Drug metabolism - cytochrome P450: 8, 16
- Methane metabolism: 8, 8
- Selenocompound metabolism: 7, 21
- Streptomycin biosynthesis: 7, 15
- Drug metabolism - other enzymes: 7, 8
- Chloroalkane and chloroalkene degradation: 7, 13
- Peptidoglycan biosynthesis: 6, 10
- Propanoate metabolism: 6, 5
- Biotin metabolism: 6, 6
- Glucosinolate biosynthesis: 6, 1
- Inositol phosphate metabolism: 6, 8
- Ascorbate and aldarate metabolism: 6, 6
- Chlorocyclohexane and chlorobenzene degradation: 5, 5
- Benzoate degradation: 5, 6
- beta-Alanine metabolism: 5, 18
- Sulfur metabolism: 5, 4
- Aminobenzoate degradation: 4, 9
- Sphingolipid metabolism: 4, 13
- Geraniol degradation: 4, 6
- Steroid biosynthesis: 4, 3
- D-Glutamine and D-glutamate metabolism: 4, 6
- Phenylpropanoid biosynthesis: 3, 6
- Pentose and glucuronate interconversions: 3, 4
- Limonene and pinene degradation: 3, 5
- fatty acid beta-oxidation II (peroxisome): 3, 12
- Steroid degradation: 3, 6
- Lipoic acid metabolism: 3, 4
- alpha-Linolenic acid metabolism: 3, 2
- Penicillin and cephalosporin biosynthesis: 2, 2
- N-Glycan biosynthesis: 2, 5
- D-Alanine metabolism: 2, 4
- Aminoacyl-tRNA biosynthesis: 2, 3
- Biosynthesis of vancomycin group antibiotics: 2, 4
- molybdenum cofactor biosynthesis: 2, 3
- Biosynthesis of type II polyketide products: 2, 2
- Arachidonic acid metabolism: 2, 2
- Synthesis and degradation of ketone bodies: 2, 2
- Caprolactam degradation: 2, 3
- Taurine and hypotaurine metabolism: 2, 2
- Naphthalene degradation: 2, 7
- Butanoate metabolism: 2, 2
- Biosynthesis of 12-, 14- and 16-membered macrolides: 2, 1
- Primary bile acid biosynthesis: 2, 1
- Polyketide sugar unit biosynthesis: 2, 4
- dTDP-3-acetamido-alpha-D-fucose biosynthesis: 2, 2
- Carbon fixation in photosynthetic organisms: 2, 5
- Phosphonate and phosphinate metabolism: 2, 1
- capsaicin biosynthesis: 2, 0
- pyoverdine I biosynthesis: 2, 0
- Ether lipid metabolism: 1, 2
- superpathway of cytosolic glycolysis (plants), pyruvate dehydrogenase and TCA cycle: 1, 5
- unsaturated, even numbered fatty acid beta-oxidation: 1, 3
- Steroid hormone biosynthesis: 1, 3
- glycerol degradation V: 1, 1
- Toluene degradation: 1, 1
- superpathway of seleno-compound metabolism: 1, 2
- pyruvate fermentation to acetate and lactate I: 1, 8
- C5-Branched dibasic acid metabolism: 1, 2
- Xylene degradation: 1, 1
- Biosynthesis of unsaturated fatty acids: 1, 15
- S-methyl-5'-thioadenosine degradation III: 1, 1
- Styrene degradation: 1, 4
- Indole alkaloid biosynthesis: 1, 1
- benzoyl-CoA degradation I (aerobic): 1, 1
- enterobacterial common antigen biosynthesis: 1, 2
- Cyanoamino acid metabolism: 1, 1
- Glycosphingolipid biosynthesis - ganglio series: 1, 1
- Novobiocin biosynthesis: 1, 1
- Retinol metabolism: 1, 6
- superpathway of (Kdo)2-lipid A biosynthesis: 1, 2
- beta-alanine biosynthesis II: 1, 1
- 4-hydroxyphenylacetate degradation: 1, 1
- Biosynthesis of ansamycins: 1, 4
- Lysine degradation: 1, 2
- cyanate degradation: 1, 1
- Ethylbenzene degradation: 1, 2
- Kdo transfer to lipid IVA III (Chlamydia): 1, 3
- Butirosin and neomycin biosynthesis: 1, 1
- L-lysine biosynthesis I: 1, 0
- superpathway of phospholipid biosynthesis I (bacteria): 1, 0
- L-leucine degradation I: 1, 0
- iron reduction and absorption: 1, 0
- nitrite-dependent anaerobic methane oxidation: 1, 0

Biomass reaction Biomass Reaction: 0.4 Protein biosynthesis + 0.15 RNA transcription + 0.05 DNA replication + 0.05 Lipid + 0.2 Cofactor Pool + 20 H2O + 20 ATP => Biomass + 20 ADP + 20 Phosphate